One subsystem of AUG15_reduced_model_CF_ZeLa_P2_Bio148 (LewisLabUCSD/iCHO3K), a genome-scale metabolic model of an organism or community that the file does not name: 1278 reactions and 122 genes (part 7 of 7).

1110. Acetyl Coenzyme A C-Acyltransferase
   CoA + 3-oxoheneicosanoyl coenzyme a -> acetyl-coa + nonadecanoyl coenzyme a  (mitochondrion)
   Genes: Hadha or Hadhb or Acaa2

1111. Medium-Chain Acyl Coenzyme A Dehydrogenase
   FAD + nonadecanoyl coenzyme a -> FADH2 + (2e)-nonadecenoyl coenzyme a  (mitochondrion)
   Genes: Acadvl or Acadl or Acadm or Acad9

1112. Enoyl Coenzyme A Hydratase
   h2o + (2e)-nonadecenoyl coenzyme a -> 3-hydroxynonadecanoyl coenzyme a  (mitochondrion)
   Genes: Hadha or Echs1

1113. 3-Hydroxyacyl Coenzyme A Dehydrogenase
   NAD+ + 3-hydroxynonadecanoyl coenzyme a -> H+ + NADH + 3-oxononadecanoyl coenzyme a  (mitochondrion)
   Genes: Hsd17b10 or Hadha or Hadh

1114. Acetyl Coenzyme A C-Acyltransferase
   CoA + 3-oxononadecanoyl coenzyme a -> acetyl-coa + heptadecanoyl coa  (mitochondrion)
   Genes: Hadha or Hadhb or Acaa2

1115. Medium-Chain Acyl Coenzyme A Dehydrogenase
   FAD + Docosenoyl-CoA -> FADH2 + trans,cis-2,13-docosadienoyl coenzyme a  (mitochondrion)
   Genes: Acadvl or Acadl or Acadm or Acad9

1116. Enoyl Coenzyme A Hydratase
   h2o + trans,cis-2,13-docosadienoyl coenzyme a -> 3(s)-hydroxy-13cis-docosenoyl coenzyme a  (mitochondrion)
   Genes: Hadha or Echs1

1117. 3-Hydroxyacyl Coenzyme A Dehydrogenase
   NAD+ + 3(s)-hydroxy-13cis-docosenoyl coenzyme a -> H+ + NADH + 3-oxo-13cis-docosenoyl-coa  (mitochondrion)
   Genes: Hsd17b10 or Hadha or Hadh

1118. Acetyl Coenzyme A C-Acyltransferase
   CoA + 3-oxo-13cis-docosenoyl-coa -> acetyl-coa + 11z-eicosenoyl coenzyme a  (mitochondrion)
   Genes: Hadha or Hadhb or Acaa2

1119. Medium-Chain Acyl Coenzyme A Dehydrogenase
   FAD + 11z-eicosenoyl coenzyme a -> FADH2 + trans,cis-2,11-eicosadienoyl coenzyme a  (mitochondrion)
   Genes: Acadvl or Acadl or Acadm or Acad9

1120. Enoyl Coenzyme A Hydratase
   h2o + trans,cis-2,11-eicosadienoyl coenzyme a -> 3(s)-hydroxy-11-cis-eicosenoyl coenzyme a  (mitochondrion)
   Genes: Hadha or Echs1

1121. 3-Hydroxyacyl Coenzyme A Dehydrogenase
   NAD+ + 3(s)-hydroxy-11-cis-eicosenoyl coenzyme a -> H+ + NADH + (11Z)-3-oxoicosa-11-enoyl-CoA  (mitochondrion)
   Genes: Hsd17b10 or Hadha or Hadh

1122. Acetyl Coenzyme A C-Acyltransferase
   CoA + (11Z)-3-oxoicosa-11-enoyl-CoA -> acetyl-coa + octadecenoyl-coa (n-c18:1coa)  (mitochondrion)
   Genes: Hadha or Hadhb or Acaa2

1123. Medium-Chain Acyl Coenzyme A Dehydrogenase
   FAD + 13z-eicosenoyl coenzyme a -> FADH2 + trans,cis-2,13-eicosadienoyl coenzyme a  (mitochondrion)
   Genes: Acadvl or Acadl or Acadm or Acad9

1124. Enoyl Coenzyme A Hydratase
   h2o + trans,cis-2,13-eicosadienoyl coenzyme a -> 3(s)-hydroxy-13-cis-eicosenoyl coenzyme a  (mitochondrion)
   Genes: Hadha or Echs1

1125. 3-Hydroxyacyl Coenzyme A Dehydrogenase
   NAD+ + 3(s)-hydroxy-13-cis-eicosenoyl coenzyme a -> H+ + NADH + (13Z)-3-oxoicosenoyl-CoA(4-)  (mitochondrion)
   Genes: Hsd17b10 or Hadha or Hadh

1126. Acetyl Coenzyme A C-Acyltransferase
   CoA + (13Z)-3-oxoicosenoyl-CoA(4-) -> acetyl-coa + cis-vaccenoyl CoA  (mitochondrion)
   Genes: Hadha or Hadhb or Acaa2

1127. Acyl Coenzyme A Oxidase
   o2 + 17z-hexacosenoyl coenzyme a -> hydrogen peroxide + trans,cis-2,17-hexacosadienoyl coenzyme a  (peroxisome)
   Genes: Acox3 or Acox1

1128. Enoyl Coenzyme A Hydratase
   h2o + trans,cis-2,17-hexacosadienoyl coenzyme a -> 3(s)-hydroxy-hexacosenoyl coenzyme a  (peroxisome)
   Genes: Ehhadh

1129. 3-Hydroxyacyl Coenzyme A Dehydrogenase
   NAD+ + 3(s)-hydroxy-hexacosenoyl coenzyme a -> H+ + NADH + 3-oxo-hexacosenoyl coenzyme a  (peroxisome)
   Genes: Ehhadh or Hsd17b4

1130. Acetyl Coenzyme A C-Acyltransferase
   CoA + 3-oxo-hexacosenoyl coenzyme a -> acetyl-coa + nervonyl coenzyme a  (peroxisome)
   Genes: LOC100754813 or Myo5b

1131. peroxisomal acyl-CoA thioesterase (C24:1)
   h2o + nervonyl coenzyme a -> H+ + CoA + nervonate; cis-15-tetracosenoate  (peroxisome)
   Genes: Them5 or LOC100773433

1132. fatty-acid--CoA ligase (n-C24:1)
   CoA + atp c10h12n5o13p3 + nervonate; cis-15-tetracosenoate -> diphosphate + amp c10h12n5o7p + nervonyl coenzyme a  (peroxisome)
   Genes: Slc27a1 or Slc27a2 or Slc27a3 or Slc27a4 or Slc27a5 or Slc27a6

1133. Beta Oxidation of Long Chain Fatty Acid
   3 h2o + 3 o2 + 3 CoA + 3 NAD+ + nervonyl coenzyme a -> 3 hydrogen peroxide + 3 H+ + 3 acetyl-coa + 3 NADH + octadecenoyl-coa (n-c18:1coa)  (peroxisome)
   Genes: (Hsd17b4 and LOC100754813 and Acox1) or (Acox1 and LOC100754813 and Ehhadh) or (Acox1 and Hsd17b4 and LOC100754813) or (LOC100754813 and Acox1 and Ehhadh)

1134. Beta oxidation of long chain fatty acid
   h2o + o2 + CoA + NAD+ + nervonyl coenzyme a -> hydrogen peroxide + H+ + acetyl-coa + NADH + c22:1 fatty acyl-coa  (peroxisome)
   Genes: Acox1 and (Hsd17b4 or Ehhadh) and (Scp2 or LOC100753943 or LOC100754813)

1135. Beta oxidation of long chain fatty acid
   h2o + o2 + CoA + NAD+ + c22:1 fatty acyl-coa -> hydrogen peroxide + H+ + acetyl-coa + NADH + c20:1 fatty acyl-coa  (peroxisome)
   Genes: Acox1 and (Hsd17b4 or Ehhadh) and (Scp2 or LOC100753943 or LOC100754813)

1136. Beta oxidation of long chain fatty acid
   h2o + o2 + CoA + NAD+ + c20:1 fatty acyl-coa -> hydrogen peroxide + H+ + acetyl-coa + NADH + octadecenoyl-coa (n-c18:1coa)  (peroxisome)
   Genes: Acox1 and (Hsd17b4 or Ehhadh) and (Scp2 or LOC100753943 or LOC100754813)

1137. Fatty Acid Beta Oxidation (C24:1->C22:1), Peroxisomal
   h2o + o2 + CoA + NAD+ + nervonyl coenzyme a -> hydrogen peroxide + H+ + acetyl-coa + NADH + Docosenoyl-CoA  (peroxisome)
   Genes: Acox1 and (Hsd17b4 or Ehhadh) and (Scp2 or LOC100753943 or LOC100754813)

1138. acyl-CoA oxidase (n-9,C24:1)
   o2 + nervonyl coenzyme a -> hydrogen peroxide + trans,cis-2,15-tetracosadienoyl-coa  (peroxisome)
   Genes: Acox1

1139. 3-hydroxyacyl-CoA dehydratase (n-9,C24:1)
   h2o + trans,cis-2,15-tetracosadienoyl-coa <-> (3R,15Z)-3-hydroxytetracosenoyl-CoA(4-)  (peroxisome)
   Genes: Hsd17b4 or Ehhadh

1140. 3-hydroxyacyl-CoA dehydrogenase (n-9,C24:1)
   NAD+ + (3R,15Z)-3-hydroxytetracosenoyl-CoA(4-) -> H+ + NADH + 3-oxo-docosa-7,10,13,16-all-cis-tetraenoyl-coa  (peroxisome)
   Genes: Hsd17b4 or Ehhadh

1141. acetyl-CoA C-acyltransferase (n-9,C24:1)
   CoA + 3-oxo-docosa-7,10,13,16-all-cis-tetraenoyl-coa -> acetyl-coa + Docosenoyl-CoA  (peroxisome)
   Genes: LOC100754813 or LOC100753943

1142. Acyl Coenzyme A Oxidase
   o2 + 13z-eicosenoyl coenzyme a -> hydrogen peroxide + trans,cis-2,13-eicosadienoyl coenzyme a  (peroxisome)
   Genes: Acox3 or Acox1

1143. Enoyl Coenzyme A Hydratase
   h2o + trans,cis-2,13-eicosadienoyl coenzyme a -> 3(s)-hydroxy-13-cis-eicosenoyl coenzyme a  (peroxisome)
   Genes: Ehhadh

1144. 3-Hydroxyacyl Coenzyme A Dehydrogenase
   NAD+ + 3(s)-hydroxy-13-cis-eicosenoyl coenzyme a -> H+ + NADH + (13Z)-3-oxoicosenoyl-CoA(4-)  (peroxisome)
   Genes: Hsd17b4 or Ehhadh

1145. Acetyl Coenzyme A C-Acyltransferase
   CoA + (13Z)-3-oxoicosenoyl-CoA(4-) -> acetyl-coa + cis-vaccenoyl CoA  (peroxisome)
   Genes: LOC100754813

1146. Enoyl Coenzyme A Hydratase
   6 h2o + 6 CoA + 6 NAD+ + 5 FAD + 9e-tetradecenoyl coenzyme a -> 7 acetyl-coa + 6 H+ + 6 NADH + 5 FADH2  (mitochondrion)
   Genes: Hsd17b10 or Acadvl or Acadl or Acadm or Echs1 or Hadhb or Acaa2 or Acad9

1147. Enoyl Coenzyme A Hydratase
   8 h2o + 8 CoA + 8 NAD+ + 7 FAD + 13z-octadecenoyl coenzyme a -> 9 acetyl-coa + 8 H+ + 8 NADH + 7 FADH2  (mitochondrion)
   Genes: Hsd17b10 or Acadvl or Acadl or Acadm or Echs1 or Hadhb or Acaa2 or Acad9

1148. Enoyl Coenzyme A Hydratase
   8 h2o + 8 CoA + 8 NAD+ + 7 FAD + 9e-octadecenoic acid -> 9 acetyl-coa + 8 H+ + 8 NADH + 7 FADH2  (mitochondrion)
   Genes: Hsd17b10 or Acadvl or Acadl or Acadm or Echs1 or Hadhb or Acaa2 or Acad9

1149. Enoyl Coenzyme A Hydratase
   8 h2o + 8 CoA + 8 NAD+ + 7 FAD + (7Z)-octadecenoyl-CoA -> 9 acetyl-coa + 8 H+ + 8 NADH + 7 FADH2  (mitochondrion)
   Genes: Hsd17b10 or Acadvl or Acadl or Acadm or Echs1 or Hadhb or Acaa2 or Acad9

1150. Enoyl Coenzyme A Hydratase
   9 h2o + 9 CoA + 9 NAD+ + 8 FAD + 9z-eicosenoyl coenzyme a -> 10 acetyl-coa + 9 H+ + 9 NADH + 8 FADH2  (mitochondrion)
   Genes: Hsd17b10 or Acadvl or Acadl or Acadm or Echs1 or Hadhb or Acaa2 or Acad9

1151. Enoyl Coenzyme A Hydratase
   9 h2o + 9 CoA + 9 NAD+ + 7 FAD + 8z,11z-eicosadienoyl coenzyme a -> 10 acetyl-coa + 9 H+ + 9 NADH + 7 FADH2  (mitochondrion)
   Genes: Hsd17b10 or Acadvl or Acadl or Acadm or Echs1 or Hadhb or Acaa2 or Acad9

1152. Enoyl Coenzyme A Hydratase
   9 h2o + 9 CoA + 9 NAD+ + 6 FAD + 5z,8z,11z-eicosatrienoyl coenzyme a -> 10 acetyl-coa + 9 H+ + 9 NADH + 6 FADH2  (mitochondrion)
   Genes: Hsd17b10 or Acadvl or Acadl or Acadm or Echs1 or Hadhb or Acaa2 or Acad9

1153. Enoyl Coenzyme A Hydratase
   10 h2o + 10 CoA + 10 NAD+ + 9 FAD + 11z-docosenoyl coenzyme a -> 11 acetyl-coa + 10 H+ + 10 NADH + 9 FADH2  (mitochondrion)
   Genes: Hsd17b10 or Acadvl or Acadl or Acadm or Echs1 or Hadhb or Acaa2 or Acad9

1154. Enoyl Coenzyme A Hydratase
   10 h2o + 10 CoA + 10 NAD+ + 7 FAD + 10z,13z,16z-docosatrienoyl coenzyme a -> 11 acetyl-coa + 10 H+ + 10 NADH + 7 FADH2  (mitochondrion)
   Genes: Hsd17b10 or Acadvl or Acadl or Acadm or Echs1 or Hadhb or Acaa2 or Acad9

1155. Enoyl Coenzyme A Hydratase
   9 h2o + 9 CoA + 9 NAD+ + 6 FAD + 11z,14z,17z-eicosatrienoyl coenzyme a -> 10 acetyl-coa + 9 H+ + 9 NADH + 6 FADH2  (mitochondrion)
   Genes: Hsd17b10 or Acadvl or Acadl or Acadm or Echs1 or Hadhb or Acaa2 or Acad9

1156. Enoyl Coenzyme A Hydratase
   10 h2o + 10 CoA + 10 NAD+ + 7 FAD + 13z,16z,19z-docosatrienoyl coenzyme a -> 11 acetyl-coa + 10 H+ + 10 NADH + 7 FADH2  (mitochondrion)
   Genes: Hsd17b10 or Acadvl or Acadl or Acadm or Echs1 or Hadhb or Acaa2 or Acad9

1157. Enoyl Coenzyme A Hydratase
   10 h2o + 10 CoA + 10 NAD+ + 6 FAD + 10z,13z,16z,19z-docosatetraenoyl coenzyme a -> 11 acetyl-coa + 10 H+ + 10 NADH + 6 FADH2  (mitochondrion)
   Genes: Hsd17b10 or Acadvl or Acadl or Acadm or Echs1 or Hadhb or Acaa2 or Acad9

1158. lipase, extracellular
   h2o + Diacylglycerol -> H+ + rtotal c + monoacylglycerol 2  (extracellular space)
   Genes: Lipe

1159. Acylglycerol Lipase, extracellular
   h2o + monoacylglycerol 2 -> H+ + glycerol + r total 2 position  (extracellular space)
   Genes: Lipe

1160. EC:6.2.1.3
   CoA + atp c10h12n5o13p3 + octadecenoate (n-c18:1) -> amp c10h12n5o7p + diphosphate + 9-octadecenoyl-coa; cis-9-octadecenoyl-coa  (endoplasmic reticulum)
   Genes: LOC100773414 or Slc27a6 or Slc27a3 or Slc27a4 or Acsl1 or Slc27a2 or Acsl3

1161. fatty-acyl-CoA elongase (n-C20:1CoA)
   H+ + 9-octadecenoyl-coa; cis-9-octadecenoyl-coa + malonyl-coa -> co2 + CoA + (11Z)-3-oxoicosa-11-enoyl-CoA  (endoplasmic reticulum)
   Genes: Elovl5 or LOC100763438

1162. Hydroxysteroid 17-Beta Dehydrogenase 2 (n-C20:1CoA)
   H+ + NADPH + (11Z)-3-oxoicosa-11-enoyl-CoA <-> NADP+ + 3(s)-hydroxy-11-cis-eicosenoyl-coa  (endoplasmic reticulum)

1163. Hydroxy-Acyl-CoA Dehydrogenase (n-C20:1CoA)
   3(s)-hydroxy-11-cis-eicosenoyl-coa <-> h2o + trans,cis-2,11-eicosadienoyl-coa  (endoplasmic reticulum)
   Genes: Ehhadh

1164. Trans-2,3-Enoyl-CoA Reductase (n-C20:1CoA)
   H+ + NADPH + trans,cis-2,11-eicosadienoyl-coa <-> NADP+ + cis-13-eicosenoyl-coa  (endoplasmic reticulum)
   Genes: Tecr or Tecrl

1165. fatty-acyl-CoA elongase (n-C22:1CoA)
   H+ + malonyl-coa + cis-13-eicosenoyl-coa -> co2 + CoA + 3-oxo-13cis-docosenoyl-coa  (endoplasmic reticulum)
   Genes: Elovl1 or Elovl7 or Elovl5 or Elovl4 or Elovl3 or Elovl2 or LOC100763438

1166. transport into the mitochondria from cytosol (carnitine)
   propionyl-carnitine [cytosol] -> propionyl-carnitine [mitochondrion]
   Genes: Slc25a20

1167. carnitine O-aceyltransferase, mitochondrial
   CoA + propionyl-carnitine -> propanoyl-coa + l-carnitine  (mitochondrion)
   Genes: Crat

1168. RE0578
   h2o + docosanoyl coenzyme a <-> CoA + H+ + behenate, docosanoate  (mitochondrion)
   Genes: LOC100772859 or Acot7

1169. Alpha-Methylacyl Coenzyme A Racemase
   25(s)-trihydroxycoprostanoyl coenzyme a <-> (25r)-3alpha,7alpha,12alpha-trihydroxy-5beta-cholestan-26-oyl coenzyme a  (mitochondrion)
   Genes: LOC100758278

1170. Alpha-Methylacyl Coenzyme A Racemase
   25(s)-trihydroxycoprostanoyl coenzyme a <-> 3alpha,7alpha,12alpha-trihydroxy-5beta-cholestanoyl-coa  (peroxisome)
   Genes: LOC100758278

1171. Enoyl Coenzyme A Hydratase
   h2o + trans-2-cis-8-tetradecadienoyl coenzyme a <-> (3s)-3-hydroxy-cis-8-tetradecenoyl coenzyme a  (mitochondrion)
   Genes: Echs1 or Hadha or Ehhadh

1172. 3-Hydroxyacyl Coenzyme A Dehydrogenase
   NAD+ + (3s)-3-hydroxy-cis-8-tetradecenoyl coenzyme a <-> H+ + NADH + 3-oxo-cis-8-tetradecenoyl coenzyme a  (mitochondrion)
   Genes: Hadha or Ehhadh or Hadh or Hsd17b10 or Hadhb

1173. Long-Chain-Fatty-Acid- Coenzyme A Ligase
   CoA + atp c10h12n5o13p3 + alpha-linolenic acid, c18:3, n-3 <-> amp c10h12n5o7p + diphosphate + (9Z,12Z,15Z-Octadecatrienoyl) coenzyme A  (endoplasmic reticulum)
   Genes: Slc27a2 or Acsl3

1174. Acyl Coenzyme A Oxidase
   o2 + tetracosahexaenoyl coenzyme a -> hydrogen peroxide + trans-2-all-cis-6,9,12,15,18,21-tetracosaheptaenoyl coenzyme a  (peroxisome)
   Genes: Acox3 or Acox1

1175. Acyl Coenzyme A Oxidase
   o2 + tetracosapentaenoyl coenzyme a, n-6 -> hydrogen peroxide + trans-2-all-cis-6,9,12,15,18-tetracosahexaenoyl coenzyme a  (peroxisome)
   Genes: Acox3 or Acox1

1176. RE3174R
   H+ + 10z,13z,16z,19z-docosatetraenoyl coenzyme a + malonyl-coa -> co2 + CoA + 3-oxo-tetracosa-12,15,18,21-all-cis-tetraenoyl-coa  (endoplasmic reticulum)
   Genes: Elovl1 or Elovl2 or Elovl3 or Elovl4 or Elovl5 or LOC100763438 or Elovl7

1177. Acyl Coenzyme A Oxidase
   o2 + 25(s)-trihydroxycoprostanoyl coenzyme a -> hydrogen peroxide + 3alpha,7alpha,12alpha-trihydroxy-5beta-cholest-24-enoyl coenzyme a  (mitochondrion)
   Genes: Acox1

1178. Acyl Coenzyme A Oxidase
   o2 + 25(s)-trihydroxycoprostanoyl coenzyme a -> hydrogen peroxide + 3alpha,7alpha,12alpha-trihydroxy-5beta-cholest-24-enoyl-coa  (peroxisome)
   Genes: Acox3 or Acox1

1179. Palmitate:CoA ligase (AMP-forming) Fatty acid metabolism EC:6.2.1.3
   CoA + atp c10h12n5o13p3 + hexadecanoate (n-c16:0) -> amp c10h12n5o7p + diphosphate + palmitoyl-coa (n-c16:0coa)  (endoplasmic reticulum)
   Genes: Acsl4 or Acsl3 or Acsbg2 or Slc27a2 or Acsl1 or Acsl6 or Acsl5

1180. fatty-acyl-CoA elongase (n-C18:0CoA), EC 2.3.1.199
   H+ + palmitoyl-coa (n-c16:0coa) + malonyl-coa -> co2 + CoA + 3-oxooctadecanoyl-coa(4-)  (endoplasmic reticulum)
   Genes: Elovl1 or Elovl7 or Elovl3 or Elovl4

1181. Hydroxysteroid 17-Beta Dehydrogenase 2 (n-C18:0CoA), EC 1.1.1.211, 1.1.1.330
   H+ + NADPH + 3-oxooctadecanoyl-coa(4-) <-> NADP+ + 3-hydroxyoctadecanoyl-coa(4-)  (endoplasmic reticulum)
   Genes: Hsd17b2 or Hsd17b12

1182. Hydroxy-Acyl-CoA Dehydrogenase (n-C18:0CoA)
   3-hydroxyoctadecanoyl-coa(4-) <-> h2o + trans-octadec-2-enoyl-coa  (endoplasmic reticulum)
   Genes: Hacd2 or Hacd1

1183. Octanoyl-CoA:L-carnitine O-octanoyltransferase EC:2.3.1.137
   CoA + octanoyl carnitine -> l-carnitine + octanoyl-coa (n-c8:0coa)  (mitochondrion)
   Genes: Crat or Cpt2

1184. 3-hydroxyacyl-CoA dehydrogenase (n-C10:0)
   NAD+ + (s)-3-hydroxydecanoyl-coa -> H+ + NADH + 3-oxodecanoyl-coa  (mitochondrion)
   Genes: Hadha or Ehhadh or Hadh or Hsd17b10 or Hadhb

1185. acetyl-CoA C-acyltransferase (n-C10:0)
   CoA + 3-oxodecanoyl-coa -> acetyl-coa + octanoyl-coa (n-c8:0coa)  (mitochondrion)
   Genes: Acaa2 or Hadhb or Scp2

1186. EC:6.2.1.3
   CoA + atp c10h12n5o13p3 + hexadecenoate (n-c16:1) -> amp c10h12n5o7p + diphosphate + trans-hexadec-2-enoyl-coa  (endoplasmic reticulum)
   Genes: Acsl4 or Acsl3 or Acsbg2 or Slc27a2 or Acsl1 or Acsl6 or Acsl5

1187. Long-Chain-Fatty-Acid---Coa Ligase
   8 H+ + CoA + stearidonic acid c18:4, n-3 + atp c10h12n5o13p3 -> amp c10h12n5o7p + diphosphate + stearoyl-coa (n-c18:0coa)  (endoplasmic reticulum)
   Genes: Slc27a1 or Slc27a4 or Acsl4 or Acsl3 or Acsbg2 or Slc27a2 or Acsl1 or Acsl6 or Acsl5 or Acsbg1 or Slc27a3

1188. EC:6.2.1.3
   CoA + atp c10h12n5o13p3 + octadecenoate (n-c18:1) -> amp c10h12n5o7p + diphosphate + octadecenoyl-coa (n-c18:1coa)  (endoplasmic reticulum)
   Genes: Acsl4 or Acsl3 or Acsbg2 or Slc27a2 or Acsl1 or Acsl6 or Acsl5

1189. RE3224
   H+ + octadecenoyl-coa (n-c18:1coa) + malonyl-coa -> co2 + CoA + (11Z)-3-oxoicosa-11-enoyl-CoA  (endoplasmic reticulum)
   Genes: LOC100763438 or Elovl5

1190. EC:6.2.1.3
   CoA + atp c10h12n5o13p3 + Linoleic Acid -> amp c10h12n5o7p + diphosphate + linoleic coenzyme a  (endoplasmic reticulum)
   Genes: Acsl4 or Acsl3 or Acsbg2 or Slc27a2 or Acsl1 or Acsl6 or Acsl5

1191. linoleoyl-CoA:L-carnitine O-linoleoyltransferase
   l-carnitine + linoleic coenzyme a <-> CoA + linoleyl carnitine  (endoplasmic reticulum)
   Genes: Cpt1a and Cpt2

1192. EC:6.2.1.3
   CoA + atp c10h12n5o13p3 + alpha-linolenic acid, c18:3, n-3 -> amp c10h12n5o7p + diphosphate + gamma-linolenoyl-coa  (endoplasmic reticulum)
   Genes: Acsl4 or Acsl3 or Acsbg2 or Slc27a2 or Acsl1 or Acsl6 or Acsl5

1193. fatty-acyl-CoA elongase (n-C20:31CoA)
   H+ + gamma-linolenoyl-coa + malonyl-coa -> co2 + CoA + 3-oxo-dihomo-gama-linolenoyl-coa  (endoplasmic reticulum)
   Genes: Elovl7 or Elovl5

1194. Hydroxysteroid 17-Beta Dehydrogenase 2 (n-C20:31CoA)
   H+ + NADPH + 3-oxo-dihomo-gama-linolenoyl-coa <-> NADP+ + 3(s)-hydroxy-dihomo-gama-linolenoyl coenzyme a  (endoplasmic reticulum)
   Genes: Hsd17b12

1195. Hydroxy-Acyl-CoA Dehydrogenase (n-C20:31CoA)
   3(s)-hydroxy-dihomo-gama-linolenoyl coenzyme a <-> h2o + (2E,8Z,11Z,14Z)-icosatetraenoyl-CoA(4-)  (endoplasmic reticulum)
   Genes: Hacd3 or Hacd2 or Hacd1 or Hacd4

1196. EC:6.2.1.3
   CoA + atp c10h12n5o13p3 + gamma-linolenic acid -> amp c10h12n5o7p + diphosphate + gamma-linolenoyl-coa  (endoplasmic reticulum)
   Genes: Acsl4 or Acsl3 or Acsbg2 or Slc27a2 or Acsl1 or Acsl6 or Acsl5

1197. EC:6.2.1.3, EC 6.2.1.15
   CoA + atp c10h12n5o13p3 + arachidonic acid -> amp c10h12n5o7p + diphosphate + c20:4-coa  (endoplasmic reticulum)
   Genes: Acsl4 or Acsl3 or Acsbg2 or Slc27a2 or Acsl1 or Acsl6 or Acsl5

1198. EC:6.2.1.3
   CoA + atp c10h12n5o13p3 + hexadecenoate (n-c16:1) -> amp c10h12n5o7p + diphosphate + hexadec-2-enoyl-CoA  (endoplasmic reticulum)
   Genes: Acsl4 or Acsl3 or Acsbg2 or Slc27a2 or Acsl1 or Acsl6 or Acsl5

1199. fatty-acyl-CoA elongase (n-C18:1CoA)
   H+ + hexadec-2-enoyl-CoA + malonyl-coa -> co2 + CoA + 3-oxo-(9Z)-octadecenoyl-CoA  (endoplasmic reticulum)
   Genes: LOC100763438 or Elovl5

1200. Hydroxysteroid 17-Beta Dehydrogenase 2 (n-C18:1CoA)
   H+ + NADPH + 3-oxo-(9Z)-octadecenoyl-CoA <-> NADP+ + (S)-3-hyroxy-(9Z)-octadecenoyl-CoA  (endoplasmic reticulum)

1201. Hydroxy-Acyl-CoA Dehydrogenase (n-C18:1CoA)
   (S)-3-hyroxy-(9Z)-octadecenoyl-CoA <-> h2o + (2E,9Z)-octadecadienoyl-CoA(4-)  (endoplasmic reticulum)
   Genes: Ehhadh

1202. Malonoyl-CoA:L-carnitine O-malonoyltransferase
   H+ + l-carnitine + malonyl-coa <-> CoA + Malonylcarnitine  (endoplasmic reticulum)
   Genes: Cpt1a or Cpt2

1203. Malonoyl-CoA:L-carnitine O-malonoyltransferase
   CoA + Malonylcarnitine -> H+ + l-carnitine + malonyl coa c24h33n7o19p3s  (mitochondrion)
   Genes: Crat or Cpt2

1204. Malonyl-CoA Decarboxylase, mitochondrial, EC 4.1.1.9
   H+ + malonyl coa c24h33n7o19p3s -> acetyl-coa + co2  (mitochondrion)
   Genes: Mlycd

1205. Malonoyl-CoA:L-carnitine O-malonoyltransferase
   CoA + Malonylcarnitine -> H+ + l-carnitine + malonyl coa c24h33n7o19p3s  (peroxisome)
   Genes: Crat or Crot

1206. carnitine dimethyl nonanoyl transferase, revsible, peroxisomal
   l-carnitine + 4,8 dimethylnonanoyl-coa <-> CoA + 4,8 dimethylnonanoyl carnitine  (peroxisome)
   Genes: Crat or Crot

1207. carnitine O-aceyltransferase, peroxisomal
   l-carnitine + propanoyl-coa <-> CoA + propionyl-carnitine  (peroxisome)
   Genes: Crat

1208. linoleoyl-CoA:L-carnitine O-linoleoyltransferase
   l-carnitine + linoleic coenzyme a -> CoA + linoleyl carnitine  (peroxisome)
   Genes: Cpt1a and Cpt2

1209. Malonyl-CoA Decarboxylase peroxisomal, EC 4.1.1.9
   H+ + malonyl coa c24h33n7o19p3s -> acetyl-coa + co2  (peroxisome)
   Genes: Mlycd

1210. acyl-CoA oxidase (n-6,C18:2)
   o2 + linoleic coenzyme a -> hydrogen peroxide + trans,cis,cis-2,9,12-octadecatrienoyl coenzyme a  (peroxisome)
   Genes: Acox1

1211. RE1516X
   FAD + linoleic coenzyme a <-> FADH2 + trans,cis,cis-2,9,12-octadecatrienoyl coenzyme a  (peroxisome)
   Genes: Acox1 or Acox3

1212. acyl-CoA oxidase (n-6,C18:3)
   o2 + gamma-linolenoyl-coa -> hydrogen peroxide + (2Z,6Z,9Z,12Z)-octadecatetraenoyl-CoA  (peroxisome)
   Genes: Acox1

1213. acyl-CoA oxidase (n-6,C20:3)
   o2 + dihomo-gamma-linolenyl coenzyme a -> hydrogen peroxide + (2E,8Z,11Z,14Z)-icosatetraenoyl-CoA(4-)  (peroxisome)
   Genes: Acox1

1214. 3-hydroxyacyl-CoA dehydratase (n-6,C20:3)
   h2o + (2E,8Z,11Z,14Z)-icosatetraenoyl-CoA(4-) <-> 3(s)-hydroxy-dihomo-gama-linolenoyl coenzyme a  (peroxisome)
   Genes: Ehhadh

1215. 3-hydroxyacyl-CoA dehydrogenase (n-6,C20:3)
   NAD+ + 3(s)-hydroxy-dihomo-gama-linolenoyl coenzyme a -> H+ + NADH + 3-oxo-dihomo-gama-linolenoyl-coa  (peroxisome)
   Genes: Hsd17b4 or Ehhadh

1216. acetyl-CoA C-acyltransferase (n-6,C20:3)
   CoA + 3-oxo-dihomo-gama-linolenoyl-coa -> acetyl-coa + gamma-linolenoyl-coa  (peroxisome)
   Genes: LOC100754813 or LOC100753943 or Scp2

1217. peroxisomal acyl-CoA thioesterase (C18:31)
   h2o + gamma-linolenoyl-coa -> H+ + CoA + gamma-linolenate  (peroxisome)
   Genes: Them5 or LOC100773433

1218. fatty-acid--CoA ligase (n-C18:31)
   CoA + atp c10h12n5o13p3 + gamma-linolenate -> diphosphate + amp c10h12n5o7p + gamma-linolenoyl-coa  (peroxisome)
   Genes: Acsl1 or Acsl3 or Acsl4 or Acsl5 or Acsl6 or Acsbg1 or Acsbg2 or LOC100773414

1219. Acyl Coenzyme A Oxidase
   o2 + gamma-linolenoyl-coa -> hydrogen peroxide + 2e,6z,9z,12z-octadecatetraenoyl coenzyme a  (peroxisome)
   Genes: Acox3 or Acox1

1220. mitochondrial acyl-CoA thioesterase (C18:13)
   h2o + linoleic coenzyme a -> CoA + H+ + Linoleic Acid  (mitochondrion)
   Genes: Acot7 or Acot11 or Acot13 or Them4 or Them5

1221. Long-Chain-Fatty-Acid- Coenzyme A Ligase
   CoA + atp c10h12n5o13p3 + Linoleic Acid <-> amp c10h12n5o7p + diphosphate + linoleic coenzyme a  (mitochondrion)
   Genes: Acsl4 or Acsl3 or Acsl1 or Acsl5 or Acsl6

1222. peroxisomal acyl-CoA thioesterase (C18:13)
   h2o + linoleic coenzyme a -> H+ + CoA + Linoleic Acid  (peroxisome)
   Genes: Them5 or LOC100773433

1223. fatty-acid--CoA ligase (n-C18:21)
   CoA + atp c10h12n5o13p3 + Linoleic Acid -> diphosphate + amp c10h12n5o7p + linoleic coenzyme a  (peroxisome)
   Genes: Acsl1 or Acsl3 or Acsl4 or Acsl5 or Acsl6 or Acsbg1 or Acsbg2 or LOC100773414

1224. peroxisomal acyl-CoA thioesterase (C18:32)
   h2o + (9Z,12Z,15Z-Octadecatrienoyl) coenzyme A -> H+ + CoA + alpha-linolenate  (peroxisome)
   Genes: Them5 or LOC100773433

1225. fatty-acid--CoA ligase (n-C18:32)
   CoA + atp c10h12n5o13p3 + alpha-linolenate -> diphosphate + amp c10h12n5o7p + (9Z,12Z,15Z-Octadecatrienoyl) coenzyme A  (peroxisome)
   Genes: Acsl1 or Acsl3 or Acsl4 or Acsl5 or Acsl6 or Acsbg1 or Acsbg2 or LOC100773414

1226. peroxisomal acyl-CoA thioesterase (C20:31)
   h2o + dihomo-gamma-linolenyl coenzyme a -> H+ + CoA + dihomo-gamma-linolenic acid (n-6)  (peroxisome)
   Genes: Them5 or LOC100773433

1227. fatty-acid--CoA ligase (n-C20:3)
   CoA + atp c10h12n5o13p3 + dihomo-gamma-linolenic acid (n-6) -> diphosphate + amp c10h12n5o7p + dihomo-gamma-linolenyl coenzyme a  (peroxisome)
   Genes: Acsl1 or Acsl3 or Acsl4 or Acsl5 or Acsl6 or Acsbg2 or LOC100773414

1228. alpha-Methylacyl-CoA racemase (pristanoyl-CoA)
   pristanoyl-coa; 2,6,10,14-tetramethylpentadecanoyl-coa <-> (2s)-pristanoyl coenzyme a  (peroxisome)
   Genes: LOC100758278

1229. Alpha-Methylacyl Coenzyme A Racemase
   (2s)-pristanoyl coenzyme a <-> (2r)-pristanoyl coenzyme a  (peroxisome)
   Genes: LOC100758278

1230. Alpha-Methylacyl Coenzyme A Racemase
   (2r)-pristanoyl coenzyme a <-> pristanoyl-coa; 2,6,10,14-tetramethylpentadecanoyl-coa  (peroxisome)
   Genes: LOC100758278

1231. electron transfer flavoprotein
   FADH2 + electron transfer flavoprotein oxidized -> FAD + electron transfer flavoprotein reduced  (mitochondrion)
   Genes: Etfa and Etfb

1232. Electron transfer flavoprotein-ubiquinone oxidoreductase
   ubiquinone-10 + electron transfer flavoprotein reduced -> ubiquinol-10 + electron transfer flavoprotein oxidized  (mitochondrion)
   Genes: Etfdh

1233. fatty-acid--CoA ligase (hexadecenoate)
   atp c10h12n5o13p3 + CoA + hexadecenoate (n-c16:1) <-> amp c10h12n5o7p + diphosphate + hexadec-2-enoyl-CoA  (cytosol)
   Genes: Acsl1 or Acsl3 or Acsbg1 or Acsl4 or Acsl6 or LOC100772169 or Acsbg2 or Acsl5 or LOC100773414 or Slc27a3

1234. acyl-CoA thioesterase (C16:1)
   h2o + hexadec-2-enoyl-CoA -> H+ + CoA + hexadecenoate (n-c16:1)  (cytosol)
   Genes: Acot7 or Acot11 or Acot13 or LOC100773433

1235. EC:6.2.1.3
   atp c10h12n5o13p3 + CoA + hexadecenoate (n-c16:1) -> amp c10h12n5o7p + diphosphate + trans-hexadec-2-enoyl-coa  (cytosol)
   Genes: Acsl4 or Acsl3 or Acsbg2 or Slc27a2 or Acsl1 or Acsl6 or Acsl5

1236. fatty-acid--CoA ligase, EC 6.2.1.3
   atp c10h12n5o13p3 + CoA + Linoleic Acid -> amp c10h12n5o7p + diphosphate + linoleic coenzyme a  (cytosol)
   Genes: Acsl1 or Acsl3 or Acsbg1 or Acsl4 or Acsl6 or LOC100772169 or Acsbg2 or Acsl5 or LOC100773414 or Slc27a3

1237. acyl-CoA thioesterase (C18:13)
   h2o + linoleic coenzyme a -> H+ + CoA + Linoleic Acid  (cytosol)
   Genes: Acot7 or Acot11 or Acot13 or LOC100773433

1238. fatty-acid--CoA ligase
   atp c10h12n5o13p3 + CoA + gamma-linolenic acid -> amp c10h12n5o7p + diphosphate + gamma-linolenoyl-coa  (cytosol)
   Genes: Acsl1 or Acsl3 or Acsbg1 or Acsl4 or Acsl6 or LOC100772169 or Acsbg2 or Acsl5 or LOC100773414 or Slc27a3

1239. acyl-CoA thioesterase (C18:31)
   h2o + gamma-linolenoyl-coa -> H+ + CoA + gamma-linolenic acid  (cytosol)
   Genes: Acot7 or Acot11 or Acot13 or LOC100773433

1240. fatty-acid--CoA ligase
   atp c10h12n5o13p3 + CoA + dihomo-gamma-linolenic acid (n-6) -> amp c10h12n5o7p + diphosphate + dihomo-gamma-linolenyl coenzyme a  (cytosol)
   Genes: Acsl1 or Acsl3 or Acsl4 or Acsl5 or Acsl6 or Acsbg2 or LOC100773414

1241. acyl-CoA thioesterase (C20:31)
   h2o + dihomo-gamma-linolenyl coenzyme a -> H+ + CoA + dihomo-gamma-linolenic acid (n-6)  (cytosol)
   Genes: Acot7 or Acot11 or Acot13 or LOC100773433

1242. HMR 2380
   H+ + o2 + NADPH + dihomo-gamma-linolenyl coenzyme a -> 2 h2o + NADP+ + c20:4-coa  (cytosol)
   Genes: Fads2 or Fads1 or Fads3

1243. acyl-CoA thioesterase (C20:4)
   h2o + c20:4-coa -> H+ + CoA + arachidonic acid  (cytosol)
   Genes: Acot7 or Acot11 or Acot13 or LOC100773433

1244. fatty-acid--CoA ligase, EC 6.2.1.15
   atp c10h12n5o13p3 + CoA + arachidonic acid -> amp c10h12n5o7p + diphosphate + c20:4-coa  (cytosol)
   Genes: Acsl1 or Acsl5 or Acsl6

1245. fatty-acid--CoA ligase
   atp c10h12n5o13p3 + CoA + eicosatetranoic acid -> amp c10h12n5o7p + diphosphate + eicosatetranoyl coenzyme a  (cytosol)
   Genes: Acsl1 or Acsl3 or Acsl4 or Acsl5 or Acsl6 or Acsbg1 or Slc27a6

1246. Palmitoyl Coenzyme A Hydrolase
   h2o + eicosatetranoyl coenzyme a -> H+ + CoA + eicosatetranoic acid  (cytosol)
   Genes: LOC100753222 or LOC100753824 or Acot7 or Baat or LOC100756541 or Them5 or Them4 or LOC100772859 or LOC100773433 or LOC118238884

1247. HMR 2484
   H+ + o2 + NADPH + eicosatetranoyl coenzyme a -> 2 h2o + NADP+ + timnodonyl coenzyme a  (cytosol)
   Genes: Fads2 or Fads1 or Fads3

1248. Palmitoyl Coenzyme A Hydrolase
   h2o + timnodonyl coenzyme a -> H+ + CoA + 5,8,11,14,17-eicosapentenoic acid  (cytosol)
   Genes: LOC100753222 or LOC100753824 or Acot7 or Baat or LOC100756541 or Them5 or Them4 or LOC100772859 or LOC100773433 or LOC118238884

1249. fatty-acid--CoA ligase
   atp c10h12n5o13p3 + CoA + 5,8,11,14,17-eicosapentenoic acid -> amp c10h12n5o7p + diphosphate + timnodonyl coenzyme a  (cytosol)
   Genes: Acsl1 or Acsl3 or Acsl4 or Acsl5 or Acsl6 or Acsbg1 or Slc27a6

1250. Prostaglandin-Endoperoxide Synthase
   H+ + 2 o2 + NADPH + 5,8,11,14,17-eicosapentenoic acid -> h2o + NADP+ + pgh3  (cytosol)
   Genes: Ptgs2 or Ptgs1 or Tbcb

1251. fatty-acid--CoA ligase
   atp c10h12n5o13p3 + CoA + docosa-4,7,10,13,16-pentaenoic acid (n-6) -> amp c10h12n5o7p + diphosphate + docosa-4,7,10,13,16-pentaenoyl coenzyme a  (cytosol)
   Genes: Acsl1 or Acsl3 or Slc27a2 or Slc27a2 or Acsl4 or Acsl6 or LOC100772169 or Acsbg2 or Acsl5 or LOC100773414

1252. Palmitoyl Coenzyme A Hydrolase
   h2o + docosa-4,7,10,13,16-pentaenoyl coenzyme a -> H+ + CoA + docosa-4,7,10,13,16-pentaenoic acid (n-6)  (cytosol)
   Genes: LOC100753222 or LOC100753824 or Acot7 or Baat or LOC100756541 or Them5 or Them4 or LOC100772859 or LOC100773433 or LOC118238884

1253. fatty-acid--CoA ligase
   atp c10h12n5o13p3 + CoA + clupanodonic acid -> amp c10h12n5o7p + diphosphate + clupanodonyl coa  (cytosol)
   Genes: Acsl1 or Acsl3 or Slc27a2 or Slc27a2 or Acsl4 or Acsl6 or LOC100772169 or Acsbg2 or Acsl5 or LOC100773414

1254. Palmitoyl Coenzyme A Hydrolase
   h2o + clupanodonyl coa -> H+ + CoA + clupanodonic acid  (cytosol)
   Genes: LOC100753222 or LOC100753824 or Acot7 or Baat or LOC100756541 or Them5 or Them4 or LOC100772859 or LOC100773433 or LOC118238884

1255. fatty-acid--CoA ligase
   atp c10h12n5o13p3 + CoA + cervonic acid, c22:6 n-3 -> amp c10h12n5o7p + diphosphate + cervonyl coenzyme a  (cytosol)
   Genes: Acsl3 or Acsl1

1256. acyl-coenzyme A thioesterase (n-C22:6CoA)
   h2o + cervonyl coenzyme a -> H+ + CoA + cervonic acid, c22:6 n-3  (cytosol)
   Genes: Acot7 or Acot11 or Acot13 or LOC100773433

1257. fatty-acid--CoA ligase
   atp c10h12n5o13p3 + CoA + lignoceric acid -> amp c10h12n5o7p + diphosphate + Lignoceroyl coenzyme A  (cytosol)
   Genes: Acsf3 or Slc27a1 or Acsbg2 or LOC100773414 or Slc27a2 or Slc27a3 or Slc27a4 or Slc27a5 or Slc27a6

1258. acyl-CoA thioesterase (C24:0)
   h2o + Lignoceroyl coenzyme A -> H+ + CoA + lignoceric acid  (cytosol)
   Genes: Acot7 or Acot11 or Acot13 or LOC100773433 or Acot6

1259. fatty-acid--CoA ligase
   atp c10h12n5o13p3 + CoA + nervonic acid -> amp c10h12n5o7p + diphosphate + nervonyl coenzyme a  (cytosol)
   Genes: Slc27a1 or Slc27a2 or Slc27a3 or Slc27a4 or Slc27a5 or Slc27a6

1260. acyl-coenzyme A thioesterase (n-C24:1CoA)
   h2o + nervonyl coenzyme a -> H+ + CoA + nervonic acid  (cytosol)
   Genes: Acot7 or Acot11 or Acot13 or LOC100773433

1261. fatty-acid--CoA ligase
   atp c10h12n5o13p3 + CoA + tetracosatetraenoic acid n-6 -> amp c10h12n5o7p + diphosphate + tetracosatetraenoyl coenzyme a  (cytosol)
   Genes: Slc27a1 or Slc27a2 or Slc27a3 or Slc27a4 or Slc27a5 or Slc27a6

1262. Palmitoyl Coenzyme A Hydrolase
   h2o + tetracosatetraenoyl coenzyme a -> H+ + CoA + tetracosatetraenoic acid n-6  (cytosol)
   Genes: LOC100753222 or LOC100753824 or Acot7 or Baat or LOC100756541 or Them5 or Them4 or LOC100772859 or LOC100773433 or LOC118238884

1263. fatty-acid--CoA ligase
   atp c10h12n5o13p3 + CoA + tetracosapentaenoic acid, n-6 -> amp c10h12n5o7p + diphosphate + tetracosapentaenoyl coenzyme a, n-6  (cytosol)
   Genes: Slc27a1 or Slc27a2 or Slc27a3 or Slc27a4 or Slc27a5 or Slc27a6

1264. Palmitoyl Coenzyme A Hydrolase
   h2o + tetracosapentaenoyl coenzyme a, n-6 -> H+ + CoA + tetracosapentaenoic acid, n-6  (cytosol)
   Genes: LOC100753222 or LOC100753824 or Acot7 or Baat or LOC100756541 or Them5 or Them4 or LOC100772859 or LOC100773433 or LOC118238884

1265. fatty-acid--CoA ligase
   atp c10h12n5o13p3 + CoA + tetracosapentaenoic acid, n-3 -> amp c10h12n5o7p + diphosphate + tetracosapentaenoyl coenzyme a, n-3  (cytosol)
   Genes: Slc27a1 or Slc27a2 or Slc27a3 or Slc27a4 or Slc27a5 or Slc27a6

1266. Palmitoyl Coenzyme A Hydrolase
   h2o + tetracosapentaenoyl coenzyme a, n-3 -> H+ + CoA + tetracosapentaenoic acid, n-3  (cytosol)
   Genes: LOC100753222 or LOC100753824 or Acot7 or Baat or LOC100756541 or Them5 or Them4 or LOC100772859 or LOC100773433 or LOC118238884

1267. fatty-acid--CoA ligase
   atp c10h12n5o13p3 + CoA + tetracosahexaenoic acid, n-3 -> amp c10h12n5o7p + diphosphate + tetracosahexaenoyl coenzyme a  (cytosol)
   Genes: Slc27a1 or Slc27a2 or Slc27a3 or Slc27a4 or Slc27a5 or Slc27a6

1268. Palmitoyl Coenzyme A Hydrolase
   h2o + tetracosahexaenoyl coenzyme a -> H+ + CoA + tetracosahexaenoic acid, n-3  (cytosol)
   Genes: LOC100753222 or LOC100753824 or Acot7 or Baat or LOC100756541 or Them5 or Them4 or LOC100772859 or LOC100773433 or LOC118238884

1269. Long-Chain-Fatty-Acid Coenzyme A Ligase
   atp c10h12n5o13p3 + CoA + 10z-heptadecenoic acid <-> amp c10h12n5o7p + diphosphate + 10z-heptadecenoyl coenzyme a  (cytosol)
   Genes: Acsl4 or Acsbg1 or Acsl3 or Acsbg2 or Slc27a2 or Acsl1 or Acsl6 or Acsl5

1270. Palmitoyl Coenzyme A Hydrolase
   h2o + 10z-heptadecenoyl coenzyme a -> H+ + CoA + 10z-heptadecenoic acid  (cytosol)
   Genes: LOC100753222 or LOC100753824 or Acot7 or Baat or LOC100756541 or Them5 or Them4 or LOC100772859 or LOC100773433 or LOC118238884

1271. Long-Chain-Fatty-Acid Coenzyme A Ligase
   atp c10h12n5o13p3 + CoA + 9z-heptadecenoic acid <-> amp c10h12n5o7p + diphosphate + 9z-heptadecenoyl coenzyme a  (cytosol)
   Genes: Acsl4 or Acsbg1 or Acsl3 or Acsbg2 or Slc27a2 or Acsl1 or Acsl6 or Acsl5

1272. Palmitoyl Coenzyme A Hydrolase
   h2o + 9z-heptadecenoyl coenzyme a -> H+ + CoA + 9z-heptadecenoic acid  (cytosol)
   Genes: LOC100753222 or LOC100753824 or Acot7 or Baat or LOC100756541 or Them5 or Them4 or LOC100772859 or LOC100773433 or LOC118238884

1273. Long-Chain-Fatty-Acid Coenzyme A Ligase
   atp c10h12n5o13p3 + CoA + tricosanoic acid <-> amp c10h12n5o7p + diphosphate + tricosanoyl coenzyme a  (cytosol)
   Genes: Acsl4 or Acsbg1 or Acsl3 or Acsbg2 or Slc27a2 or Acsl1 or Acsl6 or Acsl5

1274. Palmitoyl Coenzyme A Hydrolase
   h2o + tricosanoyl coenzyme a -> H+ + CoA + tricosanoic acid  (cytosol)
   Genes: LOC100753222 or LOC100753824 or Acot7 or Baat or LOC100756541 or Them5 or Them4 or LOC100772859 or LOC100773433 or LOC118238884

1275. Long-Chain-Fatty-Acid Coenzyme A Ligase
   atp c10h12n5o13p3 + CoA + 11z,14z-eicosadienoic acid <-> amp c10h12n5o7p + diphosphate + cis,cis-11,14-eicosadienoyl-coa  (cytosol)
   Genes: Acsl4 or Acsbg1 or Acsl3 or Acsbg2 or Slc27a2 or Acsl1 or Acsl6 or Acsl5

1276. Palmitoyl Coenzyme A Hydrolase
   h2o + cis,cis-11,14-eicosadienoyl-coa -> H+ + CoA + 11z,14z-eicosadienoic acid  (cytosol)
   Genes: LOC100753222 or LOC100753824 or Acot7 or Baat or LOC100756541 or Them5 or Them4 or LOC100772859 or LOC100773433 or LOC118238884

1277. Long-Chain-Fatty-Acid Coenzyme A Ligase
   atp c10h12n5o13p3 + CoA + 13z,16z-docosadienoic acid <-> amp c10h12n5o7p + diphosphate + 13z,16z-docosadienoyl coenzyme a  (cytosol)
   Genes: Acsl4 or Acsbg1 or Acsl3 or Acsbg2 or Slc27a2 or Acsl1 or Acsl6 or Acsl5

1278. Palmitoyl Coenzyme A Hydrolase
   h2o + 13z,16z-docosadienoyl coenzyme a -> H+ + CoA + 13z,16z-docosadienoic acid  (cytosol)
   Genes: LOC100753222 or LOC100753824 or Acot7 or Baat or LOC100756541 or Them5 or Them4 or LOC100772859 or LOC100773433 or LOC118238884

Subsystem: FATTY ACID METABOLISM